AGORA2 Bacillus thuringiensis serovar huazhongensis BGSC 4BD1: Tetrahydrobiopterin metabolism
Organism: Bacillus thuringiensis serovar huazhongensis BGSC 4BD1
4 reactions and 4 genes.

reaction | equation | compartment | EC | gene rule | PMID
GTP Cyclohydrolase I | GTP + H2O => 7,8-dihydroneopterin 3-triphosphate(4-) + Formate + H+ | cytosol | 3.5.4.16 | 527030.3.2903_1.peg | -
Tetrahydrobiopterin-4A-Carbinolamine Dehydratase | 4a-hydroxytetrahydrobiopterin => 6,7-dihydrobiopterin + H2O | cytosol | - | BTHUR0011_RS21165 | -
6, 7-Dihydropteridine Reductase | 6,7-dihydrobiopterin + H+ + NADH => NAD+ + 5,6,7,8-tetrahydrobiopterin | cytosol | 1.5.1.34 | BTHUR0011_RS14075 or BTHUR0011_RS15315 | -
NADPH:6, 7-Dihydropteridine Oxidoreductase Ec:1.5.1.34 | 6,7-dihydrobiopterin + H+ + NADPH => NADP+ + 5,6,7,8-tetrahydrobiopterin | cytosol | - | BTHUR0011_RS14075 or BTHUR0011_RS15315 | -

Genes: BTHUR0011_RS14075, BTHUR0011_RS15315, 527030.3.2903_1.peg, BTHUR0011_RS21165